One subsystem of Path2Models BMID000000141389, a genome-scale metabolic model of Desulfurispirillum indicum (strain ATCC BAA-1389 / S5): 18 reactions and 8 genes.
The model assigns no subsystems; reactions are grouped by the KEGG pathway of their KEGG reaction, so a group may be only a fragment of its pathway. Arrows are two-way because the pipeline did not curate directions.

1. butanoyl-CoA:acetyl-CoA C-butanoyltransferase, EC 2.3.1.155, 2.3.1.16, 2.3.1.9
   CoA + 3-oxohexanoyl-CoA <-> acetyl-CoA(4-) + butanoyl-CoA  (intracellular)
   Genes: Selin_1399 or Selin_1408
   KEGG R01177

2. Hexanoyl-CoA:acetyl-CoA C-acyltransferase, EC 2.3.1.155, 2.3.1.16, 2.3.1.9
   CoA + 3-oxooctanoyl-CoA <-> acetyl-CoA(4-) + hexanoyl-CoA  (intracellular)
   Genes: Selin_1408
   KEGG R04747

3. Octanoyl-CoA:acetyl-CoA C-acyltransferase, EC 2.3.1.155, 2.3.1.16, 2.3.1.9
   CoA + 3-oxodecanoyl-CoA <-> acetyl-CoA(4-) + octanoyl-CoA(4-)  (intracellular)
   Genes: Selin_1408
   KEGG R03778

4. Decanoyl-CoA:acetyl-CoA C-acyltransferase, EC 2.3.1.155, 2.3.1.16, 2.3.1.9
   CoA + 3-oxolauroyl-CoA <-> acetyl-CoA(4-) + decanoyl-CoA  (intracellular)
   Genes: Selin_1408
   KEGG R04742

5. Lauroyl-CoA:acetyl-CoA C-acyltransferase, EC 2.3.1.155, 2.3.1.16, 2.3.1.9
   CoA + 3-oxotetradecanoyl-CoA <-> acetyl-CoA(4-) + lauroyl-CoA(4-)  (intracellular)
   Genes: Selin_1408
   KEGG R03858

6. myristoyl-CoA:acetylCoA C-myristoyltransferase, EC 2.3.1.155, 2.3.1.16, 2.3.1.9
   CoA + 3-oxopalmitoyl-CoA(4-) <-> acetyl-CoA(4-) + myristoyl-CoA(4-)  (intracellular)
   Genes: Selin_1408
   KEGG R03991

7. Acetyl-CoA:acetyl-CoA C-acetyltransferase, EC 2.3.1.16, 2.3.1.9
   CoA + acetoacetyl-CoA(4-) <-> 2 acetyl-CoA(4-)  (intracellular)
   Genes: Selin_1399
   KEGG R00238

8. Palmitate:CoA ligase (AMP-forming), EC 6.2.1.12, 6.2.1.3
   diphosphate(3-) + AMP + palmitoyl-CoA <-> palmitate + CoA + ATP  (intracellular)
   Genes: Selin_1410 or Selin_1588
   KEGG R01280

9. (S)-Hydroxydecanoyl-CoA hydro-lyase, EC 4.2.1.17, 4.2.1.74
   H2O + trans-dec-2-enoyl-CoA <-> (S)-3-hydroxydecanoyl-CoA  (intracellular)
   Genes: MetaCyc_GHGZ_1429_MONOMER
   KEGG R04744

10. (S)-hydroxydecanoyl-CoA:NAD+ oxidoreductase, EC 1.1.1.211, 1.1.1.35
   H(+) + NADH(2-) + 3-oxodecanoyl-CoA <-> (S)-3-hydroxydecanoyl-CoA + NAD(+)  (intracellular)
   Genes: Selin_1409
   KEGG R04743

11. (S)-3-Hydroxybutanoyl-CoA:NAD+ oxidoreductase, EC 1.1.1.157, 1.1.1.211, 1.1.1.35
   H(+) + NADH(2-) + acetoacetyl-CoA(4-) <-> (S)-3-hydroxybutanoyl-CoA(4-) + NAD(+)  (intracellular)
   Genes: Selin_1409 or Selin_1398
   KEGG R01975

12. (S)-3-Hydroxybutanoyl-CoA hydro-lyase, EC 4.2.1.-, 4.2.1.116, 4.2.1.17, 4.2.1.55
   H2O + crotonoyl-CoA(4-) <-> (S)-3-hydroxybutanoyl-CoA(4-)  (intracellular)
   Genes: MetaCyc_GHGZ_1429_MONOMER
   KEGG R03026

13. (S)-hydroxyhexanoyl-CoA:NAD+ oxidoreductase, EC 1.1.1.211, 1.1.1.35
   H(+) + NADH(2-) + 3-oxohexanoyl-CoA <-> (S)-3-hydroxyhexanoyl-CoA + NAD(+)  (intracellular)
   Genes: Selin_1409
   KEGG R04748

14. (S)-hydroxyoctanoyl-CoA:NAD+ oxidoreductase, EC 1.1.1.211, 1.1.1.35
   H(+) + NADH(2-) + 3-oxooctanoyl-CoA <-> (S)-3-hydroxyoctanoyl-CoA + NAD(+)  (intracellular)
   Genes: Selin_1409
   KEGG R04745

15. (S)-3-hydroxydodecanoyl-CoA:NAD+ oxidoreductase, EC 1.1.1.211, 1.1.1.35
   H(+) + NADH(2-) + 3-oxolauroyl-CoA <-> (S)-3-hydroxylauroyl-CoA + NAD(+)  (intracellular)
   Genes: Selin_1409
   KEGG R04741

16. (S)-3-Hydroxytetradecanoyl-CoA:NAD+ oxidoreductase, EC 1.1.1.211, 1.1.1.35
   H(+) + NADH(2-) + 3-oxotetradecanoyl-CoA <-> (S)-3-hydroxytetradecanoyl-CoA + NAD(+)  (intracellular)
   Genes: Selin_1409
   KEGG R04739

17. (S)-3-Hydroxyhexadecanoyl-CoA:NAD+ oxidoreductase, EC 1.1.1.211, 1.1.1.35
   H(+) + NADH(2-) + 3-oxopalmitoyl-CoA(4-) <-> NAD(+) + (S)-3-hydroxypalmitoyl-CoA  (intracellular)
   Genes: Selin_1409
   KEGG R04737

18. Aldehyde:NAD+ oxidoreductase, EC 1.2.1.3, 1.2.1.5
   H2O + aldehyde + NAD(+) <-> 2 H(+) + NADH(2-) + fatty acid anion  (intracellular)
   Genes: MetaCyc_GHGZ_1227_MONOMER
   KEGG R00538, R00631

Genes: Selin_1409, Selin_1398, Selin_1399, Selin_1408, Selin_1410, Selin_1588, MetaCyc_GHGZ_1227_MONOMER, MetaCyc_GHGZ_1429_MONOMER

Subsystem: Fatty acid degradation